Glyoxylate and dicarboxylate metabolism in an organism or community that the file does not name
Subsystem of Faecalibacterium_0 (cgj-tang/MAMBO_MCMC_run), a genome-scale metabolic model of an organism or community that the file does not name. It holds 5 reactions and 7 genes.
The model file names no subsystems; reactions are grouped by the subsystem or pathway that their identifiers have in BiGG, VMH, KEGG or MetaCyc, so a group may be only a fragment of its pathway.

1. Formate:NAD+ oxidoreductase, EC 1.17.1.9, 1.2.1.2
   NAD + Formate → NADH + CO2  (cytosol_0)
   Genes: kb|g.1372.peg.2634

2. 4-Hydroxy-2-oxoglutarate glyoxylate-lyase, EC 4.1.3.16, 4.1.3.42
   4-Hydroxy-2-oxoglutarate ⇌ Pyruvate + Glyoxalate  (cytosol_0)
   Genes: (kb|g.1372.peg.2670) and (kb|g.1372.peg.2670)

3. R Tartrate hydro lyase, EC 4.2.1.32
   Tartrate → H2O + Oxaloacetate  (cytosol_0)
   Genes: (kb|g.1372.peg.1418) or (kb|g.1372.peg.1839)

4. 2-Phosphoglycolate phosphohydrolase, EC 3.1.3.18
   H2O + 2-Phosphoglycolate → Phosphate + H+ + Glycolate  (cytosol_0)
   Genes: (kb|g.1372.peg.201) or (kb|g.1372.peg.1924)

5. (3R)-3-Hydroxybutanoyl-CoA hydro-lyase, EC 4.2.1.55
   (R)-3-Hydroxybutanoyl-CoA ⇌ H2O + Crotonyl-CoA  (cytosol_0)
   Genes: kb|g.1372.peg.353

Genes: kb|g.1372.peg.2634, kb|g.1372.peg.2670, kb|g.1372.peg.1418, kb|g.1372.peg.1839, kb|g.1372.peg.201, kb|g.1372.peg.1924, kb|g.1372.peg.353